One subsystem of ecoli_k12 (kshitijtandon/fisabio-gapseq-workshop), a genome-scale metabolic model of an organism or community that the file does not name: 9 reactions and 4 genes.

1. ATP:L-glutamate 5-phosphotransferase, EC 2.7.2.11
   ATP + L-Glutamate ⇌ ADP + L-Glutamyl 5-phosphate  (cytosol)
   Genes: NP_414777.1

2. L-glutamate-5-semialdehyde:NADP+ 5-oxidoreductase (phosphorylating), EC 1.2.1.41
   H+ + NADPH + L-Glutamyl 5-phosphate → Phosphate + NADP + L-Glutamate5-semialdehyde  (cytosol)
   Genes: NP_414778.1

3. L-glutamate 5-semialdehyde dehydratase (spontaneous)
   L-Glutamate5-semialdehyde → H2O + H+ + 1-Pyrroline-5-carboxylate  (cytosol)

4. L-Proline:NAD+ 5-oxidoreductase, EC 1.5.1.2
   2 H+ + NADH + 1-Pyrroline-5-carboxylate → NAD + L-Proline  (cytosol)
   Genes: NP_414920.1

5. proline oxidase, EC 1.5.5.2
   L-Proline + Ubiquinone-8 → H+ + 1-Pyrroline-5-carboxylate + Ubiquinol-8  (cytosol)
   Genes: NP_414920.1 or NP_415534.1

6. L-Proline:NADP+ 5-oxidoreductase, EC 1.5.1.2
   2 H+ + NADPH + 1-Pyrroline-5-carboxylate → NADP + L-Proline  (cytosol)
   Genes: NP_414920.1

7. trans-4-Hydroxy-L-proline:NAD+ 5-oxidoreductase, EC 1.5.1.2
   NAD + trans-4-Hydroxy-L-proline → 2 H+ + NADH + 3-Hydroxy-L-1-pyrroline-5-carboxylate  (cytosol)
   Genes: NP_414920.1

8. trans-4-Hydroxy-L-proline:NADP+ 5-oxidoreductase, EC 1.5.1.2
   NADP + trans-4-Hydroxy-L-proline → 2 H+ + NADPH + 3-Hydroxy-L-1-pyrroline-5-carboxylate  (cytosol)
   Genes: NP_414920.1

9. (S)-4-Amino-5-oxopentanoate:NADP+ 5-oxidoreductase, EC 1.2.1.41
   NADPH + L-Glutamyl 1-phosphate → Phosphate + NADP + L-Glutamate1-semialdehyde  (cytosol)
   Genes: NP_414778.1

Genes: NP_414777.1, NP_414920.1, NP_414778.1, NP_415534.1

Subsystem: L-proline biosynthesis I